Drug metabolism in Staphylococcus aureus M0622
Subsystem of AGORA2 Staphylococcus aureus M0622, a genome-scale metabolic model of Staphylococcus aureus M0622, version 2.01. It holds 7 reactions and 5 genes.

- 5-Aminosalicylic Acid (Mesalamine) [extracellular space] + Acetyl-CoA [cytosol] → N-Acetyl-5-Aminosalicylic Acid [extracellular space] + Coenzyme A [cytosol]. 5-aminosalicylic acid acetylation, encoded by 1158690.3.2624_49.peg.
- O2 [extracellular space] + R788 (Fostamatinib) [extracellular space] → Carbon dioxide [extracellular space] + proton [cytosol] + hydrogenphosphate [cytosol] + R406 [extracellular space]. Glycerone Phosphate Phosphohydrolase (Fostamatinib), encoded by 1158690.3.2553.peg.
- Chloramphenicol + proton + Nicotinamide adenine dinucleotide phosphate - reduced ⇌ Water + Nicotinamide adenine dinucleotide phosphate + Nitrosochloramphenicol in the cytosol. Chloramphenicol Microbiota nitroreduction, encoded by 1158690.3.2445.peg or 1158690.3.2446.peg.
- Clonazepam + 3 proton + 3 Nicotinamide adenine dinucleotide phosphate - reduced ⇌ 7-Aminoclonazepam + 2 Water + 3 Nicotinamide adenine dinucleotide phosphate in the cytosol. Clonazepam Microbiota nitroreduction, encoded by 1158690.3.2445.peg or 1158690.3.2446.peg.
- Gemcitabine + Water + proton → 2,2-Difluorodeoxyuridine + Ammonium in the cytosol. Cytidine Deaminase (Gemcitabine), encoded by 1158690.3.1459.peg.
- Acetyl-CoA [cytosol] + Isoniazid [extracellular space] ⇌ N-Acetylisoniazid [extracellular space] + Coenzyme A [cytosol]. 5-aminosalicylic acid acetylation, encoded by 1158690.3.2624_49.peg.
- 3 proton + 3 Nicotinamide adenine dinucleotide phosphate - reduced + Nitrazepam, Benzalin, Neozepam ⇌ 7-Amino Nitrozepam + 2 Water + 3 Nicotinamide adenine dinucleotide phosphate in the cytosol. Nitrazepam Microbiota nitroreduction, encoded by 1158690.3.2445.peg or 1158690.3.2446.peg.

Genes: 1158690.3.2624_49.peg, 1158690.3.2553.peg, 1158690.3.2445.peg, 1158690.3.2446.peg, 1158690.3.1459.peg